One subsystem of Rectum.out.p_ctg.gfa.seq.fa.len.circular.fa.121 (ParkinsonLab/ChickenGIT_modeling), a genome-scale metabolic model of an organism or community that the file does not name: 9 reactions and 1 gene.

1. (3R)-3-Hydroxyacyl-CoA:NADP+ oxidoreductase, EC 1.1.1.36
   NADP + (R)-3-Hydroxyacyl-CoA ⇌ H+ + NADPH + 3-Oxoacyl-CoA  (cytosol)
   Genes: Rectum_out_p_ctg_gfa_seq_fa_len_circular_613912_613181

2. 3_Hydroxybutyryl_CoA_reductase, EC 1.1.1.36
   NAD + M_3_Hydroxybutyryl_CoA ⇌ 2 H+ + NADH + Acetoacetyl-CoA  (cytosol)
   Genes: Rectum_out_p_ctg_gfa_seq_fa_len_circular_613912_613181

3. (R)-3-Hydroxybutanoyl-CoA:NADP+ oxidoreductase, EC 1.1.1.36
   H+ + NADPH + Acetoacetyl-CoA → NADP + (R)-3-Hydroxybutanoyl-CoA  (cytosol)
   Genes: Rectum_out_p_ctg_gfa_seq_fa_len_circular_613912_613181

4. (S)-3-Hydroxybutanoyl-CoA:NADP+ oxidoreductase, EC 1.1.1.36
   2 H+ + NADPH + Acetoacetyl-CoA → NADP + 3-Hydroxybutanoyl-CoA  (cytosol)
   Genes: Rectum_out_p_ctg_gfa_seq_fa_len_circular_613912_613181

5. (3R)-3-Hydroxyacyl-CoA:NADP+ oxidoreductase, EC 1.1.1.36
   H+ + NADPH + 3-Oxodecanoyl-CoA ⇌ NADP + (R)-Hydroxydecanoyl-CoA  (cytosol)
   Genes: Rectum_out_p_ctg_gfa_seq_fa_len_circular_613912_613181

6. (R)-Hydroxyacyl-CoA:NADP oxidoreductase, EC 1.1.1.36
   H+ + NADPH + 3-Oxododecanoyl-CoA ⇌ NADP + (R)-3-Hydroxydodecanoyl-CoA  (cytosol)
   Genes: Rectum_out_p_ctg_gfa_seq_fa_len_circular_613912_613181

7. (3R)-3-Hydroxyacyl-CoA:NADP+ oxidoreductase, EC 1.1.1.36
   H+ + NADPH + 3-Oxotetradecanoyl-CoA ⇌ NADP + (R)-3-hydroxytetradecanoyl-coa  (cytosol)
   Genes: Rectum_out_p_ctg_gfa_seq_fa_len_circular_613912_613181

8. (3R)-3-Hydroxyacyl-CoA:NADP+ oxidoreductase, EC 1.1.1.36
   H+ + NADPH + 3-Oxohexanoyl-CoA ⇌ NADP + (R)-Hydroxyhexanoyl-CoA  (cytosol)
   Genes: Rectum_out_p_ctg_gfa_seq_fa_len_circular_613912_613181

9. (3R)-3-Hydroxyacyl-CoA:NADP+ oxidoreductase, EC 1.1.1.36
   H+ + NADPH + 3-Oxooctanoyl-CoA ⇌ NADP + (R)-Hydroxyoctanoyl-CoA  (cytosol)
   Genes: Rectum_out_p_ctg_gfa_seq_fa_len_circular_613912_613181

Subsystem: ethylmalonyl-CoA pathway